One subsystem of EMBL GEMs Roseburia inulinivorans DSM 16841, a genome-scale metabolic model of Roseburia inulinivorans DSM 16841: 3 reactions and 3 genes.
The model file names no subsystems; reactions are grouped by the subsystem or pathway that their identifiers have in BiGG, VMH, KEGG or MetaCyc, so a group may be only a fragment of its pathway.

1. HSDx, EC 1.1.1.3
   L-Homoserine + NAD+ <-> L-Aspartate 4-semialdehyde + H+ + NADH  (cytosol)
   Genes: WP_081453887.1

2. L-allo-Threonine Aldolase, EC 4.1.2.5
   L-Allo-threonine -> Acetaldehyde + Glycine  (cytosol)
   Genes: glyA [WP_007889124_1]

3. Threonine aldolase, EC 4.1.2.5
   L-Threonine -> Acetaldehyde + Glycine  (cytosol)
   Genes: LK408_RS18825 [WP_007884231_1] or glyA [WP_007889124_1]

Genes: WP_081453887.1, glyA, LK408_RS18825

Subsystem: Glycine, serine, alanine, and threonine metabolism